One subsystem of Path2Models BMID000000140565, a genome-scale metabolic model of Yersinia enterocolitica subsp. palearctica serotype O:9 / biotype 3 (strain 105.5R(r)): 7 reactions and 11 genes.
The model assigns no subsystems; reactions are grouped by the KEGG pathway of their KEGG reaction, so a group may be only a fragment of its pathway. Arrows are two-way because the pipeline did not curate directions.

1. L-Glutamine amidohydrolase, EC 1.4.1.13, 1.4.7.1, 3.5.1.2, 3.5.1.38, 4.3.3.6, 6.3.5.4, 6.3.5.5
   H2O + L-glutamine zwitterion <=> NH4(+) + L-glutamate  (intracellular)
   Genes: YE105_C2349 or YE105_C3198 or YE105_C3389 or YE105_C0031

2. L-Glutamate:NADP+ oxidoreductase (deaminating), EC 1.4.1.13, 1.4.1.2, 1.4.1.3, 1.4.1.4
   H2O + NADP(+) + L-glutamate <=> H(+) + NH4(+) + 2-oxoglutarate + NADPH  (intracellular)
   Genes: YE105_C3771 or YE105_C2564 or YE105_C3441 or YE105_C3442

3. L-glutamate:NAD+ oxidoreductase (deaminating), EC 1.4.1.2, 1.4.1.3, 1.4.1.4
   H2O + NAD(+) + L-glutamate <=> H(+) + NADH(2-) + NH4(+) + 2-oxoglutarate  (intracellular)
   Genes: YE105_C3771 or YE105_C2564 or YE105_C3441 or YE105_C3442

4. D-Glutamine amidohydrolase, EC 3.5.1.2, 3.5.1.35, 3.5.1.38
   NH4(+) + D-glutamate <=> D-glutamine + H2O  (intracellular)
   Genes: YE105_C2349 or YE105_C3198 or YE105_C3389

5. glutamate racemase, EC 5.1.1.3
   L-glutamate <=> D-glutamate  (intracellular)
   Genes: YE105_C0138

6. UDP-N-acetylmuramoyl-L-alanine:D-glutamate ligase(ADP-forming), EC 6.3.2.9
   H(+) + ADP + phosphate + UDP-N-acetylmuramoyl-L-alanyl-D-glutamate(4-) <=> UDP-N-acetylmuramoyl-L-alaninate(3-) + ATP + D-glutamate  (intracellular)
   Genes: YE105_C0788

7. UDP-N-acetylmuramate:L-alanine ligase (ADP-forming), EC 6.3.2.8
   H(+) + UDP-N-acetylmuramoyl-L-alaninate(3-) + ADP + phosphate <=> ATP + L-alanine zwitterion + UDP-N-acetyl-alpha-D-muramate  (intracellular)
   Genes: YE105_C0791

Subsystem: D-Glutamine and D-glutamate metabolism